Beta-alanine metabolism in Escherichia coli H299
Subsystem of AGORA2 Escherichia coli H299, a genome-scale metabolic model of Escherichia coli H299, version 2.01. It holds 8 reactions and 19 genes.

reaction | equation | compartment | EC | gene rule | PMID
ABUTD: Aminobutyraldehyde Dehydrogenase | 4-Aminobutanal + H2O + NAD+ → 4-Aminobutanoate + 2 H+ + NADH | cytosol | 1.2.1.-, 1.2.1.19, 1.2.1.3 | (WP_000115962.1 or WP_000153502.1 or WP_001318108.1 or WP_001075662.1) or ECOG_RS14825 or (ECOG_RS04485 or WP_001289165.1 or WP_000799956.1) or ECOG_RS14945 | -
ABUTR: 4-Aminobutyraldehyde:nad[c]+ oxidoreductase | 4-Aminobutanal + H2O + NADP+ ⇌ 4-Aminobutanoate + 2 H+ + NADPH | cytosol | 1.2.1.3 | WP_000115962.1 or WP_001318108.1 or WP_000153502.1 or WP_001075662.1 | -
ASP1DC: Aspartate 1-Decarboxylase | L-aspartate + H+ → beta-alanine + CO2 | cytosol | 4.1.1.11, 4.1.1.15 | 656393.3.748.peg | -
BAMHH: beta-Alanyl-N(pai)-methyl-L-histidine hydrolase | Anserine + H2O ⇌ 3-Methylhistidine + beta-alanine | cytosol | - | WP_000444561.1 | -
CEBALAOR: N-(D-1-carboxyethyl)-beta-alanine:NAD+ oxidoreductase(beta-alanine-forming) | beta-Alanopine + H2O + NAD+ ⇌ beta-alanine + H+ + NADH + Pyruvate | cytosol | - | ECOG_RS21515 or WP_000624375.1 or ECOG_RS24255 | -
NABALAAH: N-Acetyl-beta-alanine amidohydrolase | H2O + N-Acetyl-beta-alanine ⇌ Acetate + beta-alanine | cytosol | - | WP_001696234.1 or WP_000271154.1 or ECOG_RS18580 | -
BACOAAL: beta-Alanyl-CoA cmmonia-lyase | beta-Alanyl-CoA ⇌ H+ + Ammonium + acryloyl-CoA(4-) | cytosol | - | ECOG_RS01500 or WP_001230078.1 | -
BAMPPALDOX: Beta-Aminopropion Aldehyde:NAD+ Oxidoreductase | beta-Aminopropion aldehyde + H2O + NAD+ → beta-alanine + 2 H+ + NADH | cytosol | - | (WP_001075662.1 or WP_000153502.1 or WP_001318108.1 or WP_000115962.1) or ECOG_RS14945 | -